Pyruvate metabolism in Bacteroides xylanisolvens SD CC 1b
Subsystem of Bacteroides xylanisolvens SD CC 1b (cgj-tang/MAMBO_MCMC_run), a genome-scale metabolic model of Bacteroides xylanisolvens SD CC 1b. It holds 10 reactions and 16 genes.
The model file names no subsystems; reactions are grouped by the subsystem or pathway that their identifiers have in BiGG, VMH, KEGG or MetaCyc, so a group may be only a fragment of its pathway.

1. acetate kinase, EC 2.7.2.1
   acetate + ATP ⇌ Acetyl phosphate + ADP  (cytosol)
   Genes: 0000000.0.peg.1274 [g38]

2. phosphotransacetylase, EC 2.3.1.8
   Acetyl-CoA + hydrogenphosphate ⇌ Acetyl phosphate + Coenzyme A  (cytosol)
   Genes: 0000000.0.peg.1273 [g648]

3. acetyl-CoA synthetase, EC 6.2.1.1
   acetate + ATP + Coenzyme A → Acetyl-CoA + AMP + Diphosphate  (cytosol)
   Genes: 702447.3.peg.4060 [g6]

4. Acetyl-CoA:carbon-dioxide ligase (ADP-forming), EC 6.4.1.2
   Acetyl-CoA + Carboxybiotin-carboxyl-carrier protein → Holocarboxylase (biotin covalent bound to Lys residue of apoC) + Malonyl-CoA  (cytosol)
   Genes: 0000000.0.peg.3785 [g28] or 0000000.0.peg.4050 [g29]

5. Pyruvate-flavodoxin oxidoreductase (EC 1.2.7.-), EC 1.2.7.1
   Acetyl-CoA + carbon dioxide + Reduced ferredoxin ⇌ Coenzyme A + Oxidized ferredoxin + proton + pyruvate  (cytosol)
   Genes: 0000000.0.peg.305 [g623]

6. D-lactate dehydrogenase, EC 1.1.1.28
   (R)-lactate + Nicotinamide adenine dinucleotide ⇌ proton + Nicotinamide adenine dinucleotide - reduced + pyruvate  (cytosol)
   Genes: 0000000.0.peg.3943 [g263]

7. pyruvate formate lyase, EC 2.3.1.54
   Coenzyme A + pyruvate → Acetyl-CoA + Formate  (cytosol)
   Genes: 0000000.0.peg.1690 [g561] and 0000000.0.peg.1691 [g591] and 0000000.0.peg.2173 [g592]

8. alcohol dehydrogenase (ethanol), EC 1.1.1.1
   ethanol + Nicotinamide adenine dinucleotide ⇌ acetaldehyde + proton + Nicotinamide adenine dinucleotide - reduced  (cytosol)
   Genes: 0000000.0.peg.1488 [g96] or 0000000.0.peg.4666 [g97]

9. D-Lactate dehydrogenase irreversible, EC 1.1.2.4, 1.1.2.5
   2 Ferricytochrome c + (R)-lactate → 2 Ferrocytochrome C + 2 proton + pyruvate  (cytosol)
   Genes: 0000000.0.peg.3943 [g263]

10. oxaloacetate decarboxylase, EC 1.1.1.38, 1.1.1.40, 4.1.1.3
   proton + Oxaloacetate → carbon dioxide + pyruvate  (cytosol)
   Genes: (0000000.0.peg.2956 [g557] and 0000000.0.peg.2957 [g558] and 0000000.0.peg.2958 [g559]) or 0000000.0.peg.2978 [g512]

Genes: 0000000.0.peg.3785, 0000000.0.peg.4050, 0000000.0.peg.1274, 702447.3.peg.4060, 0000000.0.peg.1488, 0000000.0.peg.4666, 0000000.0.peg.3943, 0000000.0.peg.2956, 0000000.0.peg.2957, 0000000.0.peg.2958, 0000000.0.peg.2978, 0000000.0.peg.1690, 0000000.0.peg.1691, 0000000.0.peg.2173, 0000000.0.peg.305, 0000000.0.peg.1273